One subsystem of SRR9220228.asm1 (Gibbons-Lab/2021_microbiome_course_data), a genome-scale metabolic model of an organism or community that the file does not name: 22 reactions and 28 genes.
The model file names no subsystems; reactions are grouped by the subsystem or pathway that their identifiers have in BiGG, VMH, KEGG or MetaCyc, so a group may be only a fragment of its pathway.

- 2-Amino-4-hydroxy-6-(erythro-1,2,3-trihydroxypropyl)dihydropteridine triphosphate + 3 H2O -> Dihydroneopterin + 2 H+ + 3 Phosphate in the cytosol. Alkaline phosphatase (Dihydroneopterin), encoded by k141_69_11.
- GTP + 3 H2O -> 2 5 Diamino 6 hydroxy 4 5 phosphoribosylamino pyrimidine + Formate + 2 H+ + Diphosphate in the cytosol. GTP cyclohydrolase II, encoded by k141_485_155.
- ATP + GTP -> AMP + Guanosine 3'-diphosphate 5'-triphosphate + H+ in the cytosol. ATP:GTP 3'-diphosphotransferase (EC 2.7.6.5), encoded by k141_184_94. Rhea 22088, 22089; KEGG R00429; MetaNetX MNXR100457.
- 4-Amino-5-hydroxymethyl-2-methylpyrimidine + ATP -> 4-Amino-2-methyl-5-phosphomethylpyrimidine + ADP + H+ in the cytosol. Hydroxymethylpyrimidine kinase (ATP), encoded by k141_147_272.
- 6-hydroxymethyl dihydropterin + ATP -> 6-hydroxymethyl-dihydropterin pyrophosphate + AMP + H+ in the cytosol. 6-hydroxymethyl-dihydropterin pyrophosphokinase, encoded by k141_412_51.
- ATP + H+ + Lipoate -> Lipoyl-AMP + Diphosphate in the cytosol. Lipoate-ATP adenylate transferase, encoded by k141_412_202.
- H2O + NMN -> Phosphate + N Ribosylnicotinamide in the cytosol. Nicotinamide ribonucleotide phosphohydrolase, encoded by k141_372_93.
- Phosphate + N Ribosylnicotinamide <-> Nicotinamide + Alpha-D-Ribose 1-phosphate + H+ in the cytosol. Purine-nucleoside phosphorylase, encoded by k141_412_204.
- Nicotinate D-ribonucleoside + Phosphate <-> Nicotinate + Alpha-D-Ribose 1-phosphate + H+ in the cytosol. Nucleotide phosphatase, encoded by k141_412_204.
- Beta-Alanine + ATP + (R)-Pantoate -> AMP + (R)-Pantothenate + Diphosphate + H+ in the cytosol. Pantothenate synthase, encoded by k141_412_60.
- D-4'-Phosphopantothenate + CTP + L-Cysteine -> N-((R)-4-Phosphopantothenoyl)-L-cysteine + CMP + Diphosphate + H+ in the cytosol. Phosphopantothenate-cysteine ligase, encoded by k141_184_83.
- ATP + Pyridoxal -> ADP + Pyridoxal 5'-phosphate + H+ in the cytosol. Pyridoxal kinase, encoded by k141_147_272.
- 4-(1-D-Ribitylamino)-5-aminouracil + 3,4-dihydroxy-2-butanone 4-phosphate -> 6,7-Dimethyl-8-(1-D-ribityl)lumazine + 2 H2O + Phosphate in the cytosol. Riboflavin synthase, encoded by k141_69_42.
- Fe2+ + Staphyloferrin A <-> Iron bound extracellular staphyloferrin A in the extracellular space. Staphyloferrin A Mediated Iron Acquisition, encoded by k141_484_55 and k141_484_56 and k141_484_57.
- Fe2+ + Staphyloferrin B <-> Iron bound extracellular staphyloferrin B in the extracellular space. Staphyloferrin B Mediated Iron Acquisition, encoded by k141_484_55 and k141_484_56 and k141_484_57.
- 2 Superoxide anion + 2 H+ -> Hydrogen peroxide + O2 in the cytosol. Superoxide dismutase, encoded by k141_372_58.
- Hydrogen peroxide + Reduced thioredoxin -> 2 H2O + Oxidized thioredoxin in the cytosol. Hydrogen peroxide reductase (thioredoxin) (EC 1.11.1.15, 1.11.1.16), encoded by k141_126_16 or k141_425_6 or k141_484_73 or (k141_126_16 and k141_229_110) or (k141_126_16 and k141_484_73) or (k141_229_110 and k141_229_6) or (k141_229_110 and k141_69_119) or (k141_126_16 and k141_484_73 and k141_484_74) or (k141_229_6 and k141_484_73 and k141_484_74). MetaNetX MNXR104815.
- ATP + L-Cysteine + 1-deoxy-D-xylulose 5-phosphate + L-Tyrosine -> 4-Hydroxy-benzyl alcohol + 4-Methyl-5-(2-phosphoethyl)-thiazole + L-Alanine + AMP + CO2 + H2O + Diphosphate + H+ in the cytosol. Thiazole phosphate synthesis, encoded by k141_229_58.
- 2 S-Adenosyl-L-methionine + Uroporphyrinogen III -> 2 S-Adenosyl-L-homocysteine + Dihydrosirohydrochlorin + H+ in the cytosol. Uroporphyrinogen methyltransferase, encoded by k141_116_154.
- GcvH N6-(lipoyl)lysine + Glycine + H+ -> CO2 + S-Aminomethyldihydrolipoylprotein (gcvH) in the cytosol. Glycine-cleavage complex, encoded by k141_485_5 and k141_485_6.
- S-Aminomethyldihydrolipoylprotein (gcvH) + 5,6,7,8-Tetrahydrofolate -> Dihydrolipolprotein (gcvH) + 5,10-Methylenetetrahydrofolate + Ammonium in the cytosol. Glycine cleavage complex, encoded by k141_485_6 and k141_485_7.
- Dihydrolipolprotein (gcvH) + Nicotinamide adenine dinucleotide <-> GcvH N6-(lipoyl)lysine + H+ + Nicotinamide adenine dinucleotide - reduced in the cytosol. Glycine-cleavage complex, encoded by k141_412_77 and k141_485_6.

Genes: k141_69_11, k141_485_5, k141_485_6, k141_485_7, k141_412_77, k141_485_155, k141_184_94, k141_147_272, k141_412_51, k141_412_202, k141_372_93, k141_412_204, k141_412_60, k141_184_83, k141_69_42, k141_484_55, k141_484_56, k141_484_57, k141_372_58, k141_126_16, k141_425_6, k141_484_73, k141_229_110, k141_229_6, k141_69_119, k141_484_74, k141_229_58, k141_116_154

Subsystem: Cofactor and Prosthetic Group Metabolism